A KEGG organism pathway
Organism: Halomonas sp. TD01 (Prokaryotes > Bacteria > other Gammaproteobacteria > Halomonas)
Projected from a reference pathway through KEGG orthologs, so not all of it need apply to this organism.

[Reaction sequence 1]
1) Malonyl-[acyl-carrier protein] => Malonyl-[acp] methyl ester. S-Adenosyl-L-methionine + Malonyl-[acyl-carrier protein] <=> S-Adenosyl-L-homocysteine + Malonyl-[acp] methyl ester (R09543, EC 2.1.1.197). Catalysed by malonyl-CoA O-methyltransferase: HPTD01_533.
2) Malonyl-[acp] methyl ester => 3-Ketoglutaryl-[acp] methyl ester. Malonyl-[acp] methyl ester + Malonyl-[acyl-carrier protein] <=> 3-Ketoglutaryl-[acp] methyl ester + CO2 + Acyl-carrier protein (R10115, EC 2.3.1.179, 2.3.1.41). Catalysed by 3-oxoacyl-[acyl-carrier-protein] synthase I: HPTD01_1012; 3-oxoacyl-[acyl-carrier-protein] synthase II: HPTD01_2703.
3) 3-Ketoglutaryl-[acp] methyl ester => 3-Hydroxyglutaryl-[acp] methyl ester. 3-Ketoglutaryl-[acp] methyl ester + NADPH + H+ <=> 3-Hydroxyglutaryl-[acp] methyl ester + NADP+ (R10116, EC 1.1.1.100). Catalysed by 3-oxoacyl-[acyl-carrier protein] reductase: HPTD01_2701, HPTD01_2921.
4) 3-Hydroxyglutaryl-[acp] methyl ester => Enoylglutaryl-[acp] methyl ester. 3-Hydroxyglutaryl-[acp] methyl ester <=> Enoylglutaryl-[acp] methyl ester + H2O (R10117, EC 4.2.1.59). Catalysed by 3-hydroxyacyl-[acyl-carrier-protein] dehydratase: HPTD01_624.
5) Enoylglutaryl-[acp] methyl ester => Glutaryl-[acp] methyl ester. Enoylglutaryl-[acp] methyl ester + NADPH + H+ <=> Glutaryl-[acp] methyl ester + NADP+ (R10118, EC 1.3.1.10). Catalysed by enoyl-[acyl-carrier protein] reductase I: HPTD01_2909.
6) Glutaryl-[acp] methyl ester => 3-Ketopimeloyl-[acp] methyl ester. Glutaryl-[acp] methyl ester + Malonyl-[acyl-carrier protein] <=> 3-Ketopimeloyl-[acp] methyl ester + CO2 + Acyl-carrier protein (R10119, EC 2.3.1.179, 2.3.1.41). Catalysed by 3-oxoacyl-[acyl-carrier-protein] synthase I: HPTD01_1012; 3-oxoacyl-[acyl-carrier-protein] synthase II: HPTD01_2703.
7) 3-Ketopimeloyl-[acp] methyl ester => 3-Hydroxypimeloyl-[acp] methyl ester. 3-Ketopimeloyl-[acp] methyl ester + NADPH + H+ <=> 3-Hydroxypimeloyl-[acp] methyl ester + NADP+ (R10120, EC 1.1.1.100). Catalysed by 3-oxoacyl-[acyl-carrier protein] reductase: HPTD01_2701, HPTD01_2921.
8) 3-Hydroxypimeloyl-[acp] methyl ester => Enoylpimeloyl-[acp] methyl ester. 3-Hydroxypimeloyl-[acp] methyl ester <=> Enoylpimeloyl-[acp] methyl ester + H2O (R10121, EC 4.2.1.59). Catalysed by 3-hydroxyacyl-[acyl-carrier-protein] dehydratase: HPTD01_624.
9) Enoylpimeloyl-[acp] methyl ester => Pimeloyl-[acyl-carrier protein] methyl ester. Enoylpimeloyl-[acp] methyl ester + NADPH + H+ <=> Pimeloyl-[acyl-carrier protein] methyl ester + NADP+ (R10122, EC 1.3.1.10). Catalysed by enoyl-[acyl-carrier protein] reductase I: HPTD01_2909.
10) Pimeloyl-[acyl-carrier protein] methyl ester => Pimeloyl-[acyl-carrier protein]. Pimeloyl-[acyl-carrier protein] methyl ester + H2O <=> Pimeloyl-[acyl-carrier protein] + Methanol (R09725, EC 3.1.1.85). Catalysed by pimeloyl-[acyl-carrier protein] methyl ester esterase: HPTD01_532.

[Reaction sequence 2]
1) Pimeloyl-[acyl-carrier protein] => 8-Amino-7-oxononanoate. Pimeloyl-[acyl-carrier protein] + L-Alanine <=> 8-Amino-7-oxononanoate + Acyl-carrier protein + CO2 (R10124, EC 2.3.1.47). Catalysed by 8-amino-7-oxononanoate synthase: HPTD01_531.
2) New starting compound: Pimeloyl-CoA => 8-Amino-7-oxononanoate. Pimeloyl-CoA + L-Alanine <=> 8-Amino-7-oxononanoate + CoA + CO2 (R03210, EC 2.3.1.47). Catalysed by 8-amino-7-oxononanoate synthase: HPTD01_531.
3) 8-Amino-7-oxononanoate => 7,8-Diaminononanoate. S-Adenosyl-L-methionine + 8-Amino-7-oxononanoate <=> S-Adenosyl-4-methylthio-2-oxobutanoate + 7,8-Diaminononanoate (R03231, EC 2.6.1.62). Catalysed by adenosylmethionine---8-amino-7-oxononanoate aminotransferase: HPTD01_535.
4) 7,8-Diaminononanoate => Dethiobiotin. ATP + 7,8-Diaminononanoate + CO2 <=> ADP + Orthophosphate + Dethiobiotin (R03182, EC 6.3.3.3). Catalysed by dethiobiotin synthetase: HPTD01_534.
5) Dethiobiotin => Biotin. Dethiobiotin + Sulfur donor + 2 S-Adenosyl-L-methionine + 2 e- + 2 H+ <=> Biotin + 2 L-Methionine + 2 5'-Deoxyadenosine (R01078, EC 2.8.1.6). Catalysed by biotin synthase: HPTD01_530.

[Further reactions]
* 8-Amino-7-(carboxyamino)nonanoate => Dethiobiotin. 8-Amino-7-(carboxyamino)nonanoate + ATP <=> Dethiobiotin + ADP + Orthophosphate (R12934, EC 6.3.3.3). Catalysed by dethiobiotin synthetase: HPTD01_534.
* Biotin => Biotinyl-5'-AMP. ATP + Biotin <=> Diphosphate + Biotinyl-5'-AMP (R01074, EC 6.3.4.15). Catalysed by BirA family transcriptional regulator, biotin operon repressor / biotin---[acetyl-CoA-carboxylase] ligase: HPTD01_988.
* Biotinyl-5'-AMP => Holo-[carboxylase]. Biotinyl-5'-AMP + Apo-[carboxylase] <=> AMP + Holo-[carboxylase] (R05145, EC 6.3.4.15). Catalysed by BirA family transcriptional regulator, biotin operon repressor / biotin---[acetyl-CoA-carboxylase] ligase: HPTD01_988.

Name of this pathway: Biotin metabolism - Halomonas sp. TD01
KEGG pathway hbp00780
Class: Metabolism > Metabolism of cofactors and vitamins

[Modules complete in this genome]
* Biotin biosynthesis, pimeloyl-ACP/CoA => biotin (M00123)
* Pimeloyl-ACP biosynthesis, BioC-BioH pathway, malonyl-ACP => pimeloyl-ACP (M00572)
